formaldehyde assimilation II (RuMP Cycle) in Lactiplantibacillus plantarum WCFS1
Subsystem of LPL_RA11 (Devlin-Moyer/macaw), a genome-scale metabolic model of Lactiplantibacillus plantarum WCFS1. It holds 6 reactions and 7 genes.

- ATP + beta-D-fructofuranose 6-phosphate -> ADP + fructose 1,6-bisphosphate + H+ in the system. 6-phosphofructokinase;6-phosphofructose kinase (EC 2.7.1.11), encoded by lp_1898.
- fructose 1,6-bisphosphate <-> glycerone phosphate + D-glyceraldehyde 3-phosphate in the system. D-fructose-1,6-bisphosphate D-glyceraldehyde-3-phosphate-lyase (glycerone-phosphate-forming);fructose-bisphosphate aldolase;fructose bisphosphate aldolase;fructose-1,6-bisphosphate aldolase;fructose-1,6-biphosphate aldolase;fructose-1,6-phosphate aldolase (EC 4.1.2.13), encoded by lp_0330.
- D-erythrose 4-phosphate + D-xylulose 5-phosphate <-> beta-D-fructofuranose 6-phosphate + D-glyceraldehyde 3-phosphate in the system. transketolase;D-fructose 6-phosphate:D-glyceraldehyde-3-phosphate glycolaldehydetransferase (EC 2.2.1.1), encoded by lp_1083 or lp_3135 or lp_3538.
- Sedoheptulose7-phosphate + D-glyceraldehyde 3-phosphate <-> ribose-5-phosphate + D-xylulose 5-phosphate in the system. sedoheptulose-7-phosphate:D-glyceraldehyde-3-phosphate glycoaldehyde transferase;transketolase (EC 2.2.1.1), encoded by lp_1083 or lp_3135 or lp_3538.
- ribose-5-phosphate <-> D-ribulose 5-phosphate in the system. ribose-5-phosphate isomerase A;ribose 5-phosphate isomerase (EC 5.3.1.6), encoded by lp_0602.
- D-ribulose 5-phosphate <-> D-xylulose 5-phosphate in the system. ribulose phosphate 3-epimerase;ribulose-phosphate 3-epimerase;pentose-5-phosphate 3-epimerase (EC 5.1.3.1), encoded by lp_1621.